# Folate biosynthesis - Porphyrobacter sp. ULC335
KEGG pathway poru00790
Organism: Porphyrobacter sp. ULC335 (Prokaryotes > Bacteria > Alphaproteobacteria > Porphyrobacter)
Projected from a reference pathway through KEGG orthologs, so not all of it need apply to this organism.
Only part of this genome's gene assignments is listed here.
Class: Metabolism > Metabolism of cofactors and vitamins

Reactions
- GTP => 2,5-Diamino-6-(5-phospho-D-ribosylamino)pyrimidin-4(3H)-one. GTP + 4 H2O <=> Formate + 2,5-Diamino-6-(5-phospho-D-ribosylamino)pyrimidin-4(3H)-one + 2 Orthophosphate (R00425, EC 3.5.4.25). Catalysed by 3,4-dihydroxy 2-butanone 4-phosphate synthase / GTP cyclohydrolase II: ribB (KVF90_11350).
- 7-Carboxy-7-carbaguanine => 7-Cyano-7-carbaguanine. 2 ATP + Ammonia + 7-Carboxy-7-carbaguanine <=> 2 AMP + 2 Diphosphate + 7-Cyano-7-carbaguanine (R09978, EC 6.3.4.20). Catalysed by 7-cyano-7-deazaguanine synthase: queC (KVF90_01905).
